One subsystem of SRR9219868.asm1 (Gibbons-Lab/2021_microbiome_course_data), a genome-scale metabolic model of an organism or community that the file does not name: 7 reactions and 6 genes.
The model file names no subsystems; reactions are grouped by the subsystem or pathway that their identifiers have in BiGG, VMH, KEGG or MetaCyc, so a group may be only a fragment of its pathway.

- Adenosyl-cobyric acid + D-1-Aminopropan-2-ol O-phosphate + ATP => Adenosyl cobinamide phosphate + ADP + H+ + Phosphate in the cytosol. Adenosylcobinamide-phosphate synthase (EC 6.3.1.10), encoded by k141_142_33 or k141_155_70. Rhea 21896, 21897; KEGG R06529; MetaNetX MNXR95439.
- 4-Amino-5-hydroxymethyl-2-methylpyrimidine + CTP => 4-Amino-2-methyl-5-phosphomethylpyrimidine + CDP + H+ in the cytosol. Hydroxymethylpyrimidine kinase (CTP), encoded by k141_256_6. MetaNetX MNXR143165.
- 4-Amino-5-hydroxymethyl-2-methylpyrimidine + UTP => 4-Amino-2-methyl-5-phosphomethylpyrimidine + H+ + UDP in the cytosol. Hydroxymethylpyrimidine kinase (UTP), encoded by k141_256_6. MetaNetX MNXR143166.
- 4-Amino-5-hydroxymethyl-2-methylpyrimidine + GTP => 4-Amino-2-methyl-5-phosphomethylpyrimidine + GDP + H+ in the cytosol. Hydroxymethylpyrimidine kinase (GTP), encoded by k141_256_6. MetaNetX MNXR143167.
- FADH2 + H+ + 5,10-Methylenetetrahydrofolate => 5-Methyltetrahydrofolate + FAD in the cytosol. 5,10-methylenetetrahydrofolate reductase (FADH2) (EC 1.7.99.5), encoded by k141_35_10. MetaNetX MNXR101753.
- D-4'-Phosphopantothenate + CTP + L-Cysteine => N-((R)-4-Phosphopantothenoyl)-L-cysteine + CDP + H+ + Phosphate in the cytosol. Phosphopantothenate-cysteine ligase (EC 6.3.2.5), encoded by k141_273_27. MetaNetX MNXR103118.
- 3 Menaquinone 8 + Protoporphyrinogen IX => 3 Menaquinol 8 + Protoporphyrin in the cytosol. Protoporphyrinogen oxidase (anaerobic, menaquinone), encoded by k141_110_95. Rhea 30575, 30576; MetaNetX MNXR103129.

Subsystem: Vitamins and Cofactor Biosynthesis